One subsystem of C_beijerinckii_791 (DriesClose/Validation-PaRMMoSaHN), a genome-scale metabolic model of an organism or community that the file does not name: 3 reactions and 4 genes.

1. Formate:NADP+ oxidoreductase, EC 1.17.1.10
   NADP + Formate -> CO2 + NADPH  (cytosol)
   Genes: HFBJIN_10270 or HFBJIN_19340
   KEGG R00134; MetaNetX MNXR106403

2. carbon monoxide dehydrogenase/acetyl-CoA synthase (CODH/ACS), EC 1.2.7.4
   H+ + Acetyl-CoA + H4MPT -> CoA + CO + 5-Methyl-H4MPT  (cytosol)
   Genes: HFBJIN_15695 or HFBJIN_26120

3. carbon-monoxide,water:ferredoxin oxidoreductase, EC 1.2.7.4
   H2O + CO + 2 Oxidizedferredoxin <-> 3 H+ + CO2 + 2 Reducedferredoxin  (cytosol)
   Genes: HFBJIN_15695 or HFBJIN_26120
   KEGG R07157; MetaNetX MNXR110856

Subsystem: carbon tetrachloride degradation II